Oscillatoria-nigro-viridis (paromita98/RECONSTRUCTION-OF-GENOME-SCALE-METABOLIC-MODEL): myo-inositol degradation I
Organism: an organism or community that the file does not name
3 reactions.

1. 3-Oxopropanoate:NAD+ oxidoreductase (decarboxylating, CoA-acetylating) (rxn00501_c0), EC 1.2.1.18
   NAD + CoA + 3-Oxopropanoate -> CO2 + NADH + Acetyl-CoA  (cytosol)

2. 3-Oxopropanoate:NADP+ oxidoreductase (decarboxylating, CoA-acetylating) (rxn00502_c0), EC 1.2.1.18
   NADP + CoA + 3-Oxopropanoate -> CO2 + NADPH + Acetyl-CoA  (cytosol)

3. 3-oxopropanoate:NADP+ oxidoreductase (CoA-malonylating) (rxn00532_c0), EC 1.2.1.18
   NADP + CoA + 3-Oxopropanoate <-> H+ + NADPH + Malonyl-CoA  (cytosol)